Metabolic pathways - Cupriavidus malaysiensis (part 6 of 10)
KEGG pathway cup01100
Organism: Cupriavidus malaysiensis (Prokaryotes > Bacteria > Betaproteobacteria > Cupriavidus)
Projected from a reference pathway through KEGG orthologs, so not all of it need apply to this organism.
Only part of this genome's gene assignments is listed here.

CDP-Abe biosynthesis, Glc-1P => CDP-Abe (module M01030, partly present):
(3) CDP-4-dehydro-6-deoxy-D-glucose <=> CDP-4-dehydro-3,6-dideoxy-D-glucose. CDP-4-dehydro-3,6-dideoxy-D-glucose + NAD+ + H2O <=> CDP-4-dehydro-6-deoxy-D-glucose + NADH + H+ (R03391, EC 1.17.1.1). Catalysed by CDP-4-dehydro-6-deoxyglucose reductase, E3: BKK80_17535, BKK80_24340, BKK80_25025, BKK80_25615, BKK80_32530. Alternatively: CDP-4-dehydro-3,6-dideoxy-D-glucose + NADP+ + H2O <=> CDP-4-dehydro-6-deoxy-D-glucose + NADPH + H+ (R03392, EC 1.17.1.1). Catalysed by CDP-4-dehydro-6-deoxyglucose reductase, E3: BKK80_17535, BKK80_24340, BKK80_25025, BKK80_25615, BKK80_32530.
(4) CDP-4-dehydro-3,6-dideoxy-D-glucose <=> CDP-abequose. Reaction R08711.

Methionine degradation (module M00035, partly present):
(1) L-Methionine <=> S-Adenosyl-L-methionine. Orthophosphate + Diphosphate + S-Adenosyl-L-methionine <=> ATP + L-Methionine + H2O (R00177, EC 2.5.1.6). Catalysed by S-adenosylmethionine synthetase: BKK80_02850, BKK80_22050.
(2) S-Adenosyl-L-methionine <=> S-Adenosyl-L-homocysteine. S-Adenosyl-L-methionine + DNA cytosine <=> S-Adenosyl-L-homocysteine + 5-Methylcytosine in DNA (R04858, EC 2.1.1.37). Catalysed by DNA (cytosine-5)-methyltransferase 1: BKK80_13965, BKK80_34615.
(3) S-Adenosyl-L-homocysteine <=> L-Homocysteine. S-Adenosyl-L-homocysteine + H2O <=> Adenosine + L-Homocysteine (R00192, EC 3.13.2.1). Catalysed by adenosylhomocysteinase: BKK80_02930.
(4) L-Serine + L-Homocysteine <=> L-Cystathionine. Reaction R01290.

CMP-KDO biosynthesis, ribulose-5P => CMP-KDO (module M00063, partly present):
(1) D-Ribulose 5-phosphate <=> D-Arabinose 5-phosphate. D-Arabinose 5-phosphate <=> D-Ribulose 5-phosphate (R01530, EC 5.3.1.13). Catalysed by arabinose-5-phosphate isomerase: BKK80_03675.
(2) D-Arabinose 5-phosphate <=> 3-Deoxy-D-manno-octulosonate 8-phosphate. 3-Deoxy-D-manno-octulosonate 8-phosphate + Orthophosphate <=> Phosphoenolpyruvate + D-Arabinose 5-phosphate + H2O (R03254, EC 2.5.1.55). Catalysed by 2-dehydro-3-deoxyphosphooctonate aldolase (KDO 8-P synthase): BKK80_08060.
(3) 3-Deoxy-D-manno-octulosonate 8-phosphate <=> 3-Deoxy-D-manno-octulosonate. Reaction R03350.
(4) 3-Deoxy-D-manno-octulosonate <=> CMP-3-deoxy-D-manno-octulosonate. CTP + 3-Deoxy-D-manno-octulosonate <=> Diphosphate + CMP-3-deoxy-D-manno-octulosonate (R03351, EC 2.7.7.38). Catalysed by 3-deoxy-manno-octulosonate cytidylyltransferase (CMP-KDO synthetase): BKK80_04990.

C1-unit interconversion, prokaryotes (module M00140, partly present):
(1) Tetrahydrofolate <=> 5,10-Methylenetetrahydrofolate. Reaction R00945 (glyA), as in step 1 of module M00346.
(2) 5,10-Methylenetetrahydrofolate <=> 5,10-Methenyltetrahydrofolate. 5,10-Methylenetetrahydrofolate + NADP+ <=> 5,10-Methenyltetrahydrofolate + NADPH (R01220, EC 1.5.1.5). Catalysed by methylenetetrahydrofolate dehydrogenase (NADP+) / methenyltetrahydrofolate cyclohydrolase: BKK80_13150.
(3) 5,10-Methenyltetrahydrofolate <=> 10-Formyltetrahydrofolate. 5,10-Methenyltetrahydrofolate + H2O <=> 10-Formyltetrahydrofolate + H+ (R01655, EC 3.5.4.9). Catalysed by methylenetetrahydrofolate dehydrogenase (NADP+) / methenyltetrahydrofolate cyclohydrolase: BKK80_13150.
(4) 10-Formyltetrahydrofolate <=> Tetrahydrofolate. Reaction R00943.

Isoleucine biosynthesis, pyruvate => 2-oxobutanoate (module M00535, partly present):
(1) Pyruvate <=> (R)-2-Methylmalate. Reaction R07399.
(2) (R)-2-Methylmalate <=> 2-Methylmaleate. (R)-2-Methylmalate <=> 2-Methylmaleate + H2O (R03896, EC 4.2.1.35). Catalysed by 3-isopropylmalate/(R)-2-methylmalate dehydratase large subunit: BKK80_03135, BKK80_15840, BKK80_20275, BKK80_25240, BKK80_29585; 3-isopropylmalate/(R)-2-methylmalate dehydratase small subunit: BKK80_03140, BKK80_15830, BKK80_20270, BKK80_25245.
(3) 2-Methylmaleate <=> D-erythro-3-Methylmalate. 2-Methylmaleate + H2O <=> D-erythro-3-Methylmalate (R03898, EC 4.2.1.35). Catalysed by 3-isopropylmalate/(R)-2-methylmalate dehydratase large subunit: BKK80_03135, BKK80_15840, BKK80_20275, BKK80_25240, BKK80_29585; 3-isopropylmalate/(R)-2-methylmalate dehydratase small subunit: BKK80_03140, BKK80_15830, BKK80_20270, BKK80_25245.
(4) D-erythro-3-Methylmalate <=> 2-Oxobutanoate. 2-Oxobutanoate + CO2 + NADH + H+ <=> D-erythro-3-Methylmalate + NAD+ (R00994, EC 1.1.1.85). Catalysed by 3-isopropylmalate dehydrogenase: BKK80_15825, BKK80_30820.

Und-P-alpha-L-Ara4N biosynthesis, UDP-Glc => UDP-L-Ara4FN => Und-P-alpha-L-Ara4N (module M00761, partly present):
(1) UDP-glucose <=> UDP-glucuronate. UDP-glucose + H2O + 2 NAD+ <=> UDP-glucuronate + 2 NADH + 2 H+ (R00286, EC 1.1.1.22). Catalysed by UDPglucose 6-dehydrogenase: BKK80_06400.
(2) UDP-glucuronate <=> UDP-L-Ara4O. Reaction R07658.
(3) UDP-L-Ara4O <=> UDP-L-Ara4N. Reaction R07659.
(4) UDP-L-Ara4N <=> UDP-L-Ara4FN. Reaction R07660.
(5) UDP-L-Ara4FN <=> Undecaprenyl phosphate alpha-L-Ara4FN. UDP-L-Ara4FN + di-trans,poly-cis-Undecaprenyl phosphate <=> Undecaprenyl phosphate alpha-L-Ara4FN + UDP (R07661, EC 2.4.2.53). Catalysed by undecaprenyl-phosphate 4-deoxy-4-formamido-L-arabinose transferase: BKK80_27550.
(6) Undecaprenyl phosphate alpha-L-Ara4FN <=> Undecaprenyl phosphate alpha-L-Ara4N. Undecaprenyl phosphate alpha-L-Ara4FN + H2O <=> Undecaprenyl phosphate alpha-L-Ara4N + Formate (R07662, EC 3.5.1.-). Catalysed by undecaprenyl phosphate-alpha-L-ara4FN deformylase: BKK80_27565.

Thiamine salvage pathway, HMP/HET => TMP (module M00899, partly present):
(1) 5-(2-Hydroxyethyl)-4-methylthiazole <=> 4-Methyl-5-(2-phosphooxyethyl)thiazole. Reaction R04448.
(2) New starting compound: 4-Amino-5-hydroxymethyl-2-methylpyrimidine <=> 4-Amino-2-methyl-5-(phosphooxymethyl)pyrimidine. ATP + 4-Amino-5-hydroxymethyl-2-methylpyrimidine <=> ADP + 4-Amino-2-methyl-5-(phosphooxymethyl)pyrimidine (R03471, EC 2.7.1.49). Catalysed by hydroxymethylpyrimidine/phosphomethylpyrimidine kinase: BKK80_02925.
(3) 4-Amino-2-methyl-5-(phosphooxymethyl)pyrimidine <=> 4-Amino-5-hydroxymethyl-2-methylpyrimidine diphosphate. Reaction R04509 (BKK80_02925), as in step 7 of module M00895.
(4) 4-Amino-5-hydroxymethyl-2-methylpyrimidine diphosphate + 4-Methyl-5-(2-phosphooxyethyl)thiazole <=> Thiamin monophosphate. 4-Amino-5-hydroxymethyl-2-methylpyrimidine diphosphate + 4-Methyl-5-(2-phosphooxyethyl)thiazole <=> Diphosphate + Thiamin monophosphate (R03223, EC 2.5.1.3). Catalysed by thiamine-phosphate pyrophosphorylase: BKK80_02895.

Dimethylsulfoniopropionate (DMSP) degradation, demethylation pathway, DMSP => methanethiol (module M00990, partly present):
(1) S,S-Dimethyl-beta-propiothetin <=> 3-(Methylthio)propanoate. Reaction R10333.
(2) 3-(Methylthio)propanoate <=> 3-(Methylthio)propanoyl-CoA. ATP + 3-(Methylthio)propanoate + CoA <=> AMP + Diphosphate + 3-(Methylthio)propanoyl-CoA (R10820, EC 6.2.1.44). Catalysed by 3-(methylthio)propionyl---CoA ligase: BKK80_00345, BKK80_11530, BKK80_22730, BKK80_28705.
(3) 3-(Methylthio)propanoyl-CoA <=> 3-(Methylthio)acryloyl-CoA. 3-(Methylthio)propanoyl-CoA + Acceptor <=> 3-(Methylthio)acryloyl-CoA + Reduced acceptor (R11130, EC 1.3.99.41). Catalysed by 3-(methylsulfanyl)propanoyl-CoA dehydrogenase: BKK80_04010, BKK80_22725, BKK80_25580.
(4) 3-(Methylthio)acryloyl-CoA <=> Methanethiol + Acetaldehyde. 3-(Methylthio)acryloyl-CoA + 2 H2O <=> Acetaldehyde + Methanethiol + CoA + CO2 (R10936, EC 4.2.1.155). Catalysed by (methylthio)acryloyl-CoA hydratase: BKK80_26520.

C10-C20 isoprenoid biosynthesis, bacteria (module M00364, partly present):
(1) Dimethylallyl diphosphate + Isopentenyl diphosphate <=> Geranyl diphosphate. Dimethylallyl diphosphate + Isopentenyl diphosphate <=> Diphosphate + Geranyl diphosphate (R01658, EC 2.5.1.1). Catalysed by farnesyl diphosphate synthase: BKK80_16300.
(2) Geranyl diphosphate + Isopentenyl diphosphate <=> trans,trans-Farnesyl diphosphate. Geranyl diphosphate + Isopentenyl diphosphate <=> Diphosphate + trans,trans-Farnesyl diphosphate (R02003, EC 2.5.1.10). Catalysed by farnesyl diphosphate synthase: BKK80_16300.
(3) trans,trans-Farnesyl diphosphate + Isopentenyl diphosphate <=> Geranylgeranyl diphosphate. Reaction R02061.

Polyamine biosynthesis, arginine => agmatine => putrescine => spermidine (module M00133, partly present):
(1) L-Arginine <=> Agmatine. L-Arginine <=> Agmatine + CO2 (R00566, EC 4.1.1.19). Catalysed by arginine decarboxylase: BKK80_17170.
(2) Agmatine <=> Putrescine. Reaction R01157.
(3) New starting compound: S-Adenosyl-L-methionine <=> S-Adenosylmethioninamine. Reaction R00178.
(4) S-Adenosylmethioninamine + Putrescine <=> Spermidine. S-Adenosylmethioninamine + Putrescine <=> 5'-Methylthioadenosine + Spermidine (R01920, EC 2.5.1.16). Catalysed by spermidine synthase: BKK80_09725, BKK80_22710, BKK80_23035.

Toluene degradation, toluene => benzoate (module M00538, partly present):
(1) Toluene <=> Benzyl alcohol. Reaction R02550.
(2) Benzyl alcohol <=> Benzaldehyde. Benzyl alcohol + NAD+ <=> Benzaldehyde + NADH + H+ (R01763, EC 1.1.1.90). Catalysed by aryl-alcohol dehydrogenase: BKK80_25110.
(3) Benzaldehyde <=> Benzoate. Benzaldehyde + NAD+ + H2O <=> Benzoate + NADH + H+ (R01419, EC 1.2.1.28). Catalysed by benzaldehyde dehydrogenase (NAD): BKK80_12085, BKK80_22825.

Glycogen degradation, glycogen => glucose-6P (module M00855, partly present):
(1) Starch <=> D-Glucose 1-phosphate. Starch + Orthophosphate <=> Amylose + D-Glucose 1-phosphate (R02111, EC 2.4.1.1). Catalysed by glycogen phosphorylase: BKK80_30325; 4-alpha-glucanotransferase: BKK80_30320.
(2) D-Glucose 1-phosphate <=> D-Glucose 6-phosphate (R08639, EC 5.4.2.2). Catalysed by phosphomannomutase / phosphoglucomutase: BKK80_05555, BKK80_16915.

Further reactions:
* (25R)-3alpha,7alpha,12alpha-Trihydroxy-5beta-cholestan-26-oyl-CoA <=> (25S)-3alpha,7alpha,12alpha-Trihydroxy-5beta-cholestan-26-oyl-CoA (R08734, EC 5.1.99.4). Catalysed by alpha-methylacyl-CoA racemase: BKK80_04380, BKK80_26715.
* (25R)-3alpha,7alpha-Dihydroxy-5beta-cholestanoyl-CoA <=> (25S)-3alpha,7alpha-Dihydroxy-5beta-cholestanoyl-CoA (R08739, EC 5.1.99.4). Catalysed by alpha-methylacyl-CoA racemase: BKK80_04380, BKK80_26715.
* 3-Hydroxypropionyl-CoA <=> Propenoyl-CoA. 3-Hydroxypropionyl-CoA <=> Propenoyl-CoA + H2O (R03045, EC 4.2.1.17). Catalysed by enoyl-CoA hydratase: BKK80_18760.
* Propenoyl-CoA <=> Propanoyl-CoA. Propanoyl-CoA + NADP+ <=> Propenoyl-CoA + NADPH + H+ (R00919, EC 1.3.1.-). Catalysed by acrylyl-CoA reductase (NADPH): BKK80_18870.
* Propanoyl-CoA <=> (S)-Methylmalonyl-CoA. ATP + Propanoyl-CoA + HCO3- <=> ADP + Orthophosphate + (S)-Methylmalonyl-CoA (R01859, EC 6.4.1.3). Catalysed by acetyl-CoA/propionyl-CoA/long-chain acyl-CoA carboxylase, biotin carboxylase, biotin carboxyl carrier protein: BKK80_12615.
* 3-Methylfumaryl-CoA <=> (3S)-Citramalyl-CoA. 3-Methylfumaryl-CoA + H2O <=> (3S)-Citramalyl-CoA (R09282, EC 4.2.1.153). Catalysed by 3-methylfumaryl-CoA hydratase: BKK80_23050, BKK80_23835, BKK80_25505.
* trans,trans-Farnesyl diphosphate <=> Presqualene diphosphate. 2 trans,trans-Farnesyl diphosphate <=> Diphosphate + Presqualene diphosphate (R00702, EC 2.5.1.21). Catalysed by farnesyl-diphosphate farnesyltransferase: BKK80_22805.
* Presqualene diphosphate <=> Squalene. Presqualene diphosphate + NADPH + H+ <=> Diphosphate + Squalene + NADP+ (R02872, EC 2.5.1.21). Catalysed by farnesyl-diphosphate farnesyltransferase: BKK80_22805.
* 3-Oxo-OPC8-CoA <=> OPC6-CoA. OPC6-CoA + Acetyl-CoA <=> CoA + 3-Oxo-OPC8-CoA (R07891, EC 2.3.1.16). Catalysed by acetyl-CoA acyltransferase: BKK80_11480, BKK80_23415, BKK80_25525, BKK80_30200, BKK80_04020, BKK80_07325.
* 3-Oxo-OPC6-CoA <=> OPC4-CoA. OPC4-CoA + Acetyl-CoA <=> CoA + 3-Oxo-OPC6-CoA (R07895, EC 2.3.1.16). Catalysed by acetyl-CoA acyltransferase: BKK80_11480, BKK80_23415, BKK80_25525, BKK80_30200, BKK80_04020, BKK80_07325.
* 3-Oxo-OPC4-CoA <=> (+)-7-Isojasmonic acid CoA. (+)-7-Isojasmonic acid CoA + Acetyl-CoA <=> CoA + 3-Oxo-OPC4-CoA (R07899, EC 2.3.1.16). Catalysed by acetyl-CoA acyltransferase: BKK80_11480, BKK80_23415, BKK80_25525, BKK80_30200, BKK80_04020, BKK80_07325.
* Acetoacetyl-CoA <=> (R)-3-Hydroxybutanoyl-CoA. (R)-3-Hydroxybutanoyl-CoA + NADP+ <=> Acetoacetyl-CoA + NADPH + H+ (R01977, EC 1.1.1.36). Catalysed by acetoacetyl-CoA reductase: BKK80_10615, BKK80_12855, BKK80_30275.
* (R)-3-Hydroxybutanoyl-CoA <=> Crotonoyl-CoA. (R)-3-Hydroxybutanoyl-CoA <=> Crotonoyl-CoA + H2O (R03027, EC 4.2.1.55). Catalysed by 3-hydroxybutyryl-CoA dehydratase: BKK80_12135.
* 2-Oxoglutarate <=> L-Glutamate. L-Glutamate + NADP+ + H2O <=> 2-Oxoglutarate + Ammonia + NADPH + H+ (R00248, EC 1.4.1.13, 1.4.1.3, 1.4.1.4). Catalysed by glutamate dehydrogenase (NAD(P)+): BKK80_04070; glutamate dehydrogenase (NADP+): BKK80_24745; glutamate synthase (NADPH) large chain: BKK80_19460; glutamate synthase (NADPH) small chain: gltD (BKK80_19455).
* D-Erythrose 4-phosphate + Glycerone phosphate <=> Sedoheptulose 1,7-bisphosphate. Sedoheptulose 1,7-bisphosphate <=> Glycerone phosphate + D-Erythrose 4-phosphate (R01829, EC 4.1.2.13). Catalysed by fructose-bisphosphate aldolase, class I: BKK80_30420; fructose-bisphosphate aldolase, class II: BKK80_04785.
* 5'-Methylthioadenosine <=> 5-Methylthio-D-ribose. 5'-Methylthioadenosine + H2O <=> Adenine + 5-Methylthio-D-ribose (R01401, EC 3.2.2.9). Catalysed by adenosylhomocysteine nucleosidase: BKK80_19050.
* 5'-Methylthioadenosine <=> S-Methyl-5-thio-D-ribose 1-phosphate. 5'-Methylthioadenosine + Orthophosphate <=> Adenine + S-Methyl-5-thio-D-ribose 1-phosphate (R01402, EC 2.4.2.28). Catalysed by purine-nucleoside/S-methyl-5'-thioadenosine phosphorylase / adenosine deaminase: BKK80_12875.
* 4-Methylthio-2-oxobutanoic acid <=> L-Methionine. 4-Methylthio-2-oxobutanoic acid + L-Glutamate <=> L-Methionine + 2-Oxoglutarate (R07396, EC 2.6.1.57). Catalysed by aromatic-amino-acid transaminase: BKK80_07905, BKK80_24260.
* Uroporphyrinogen III <=> Precorrin 2. 2 S-Adenosyl-L-methionine + Uroporphyrinogen III <=> 2 S-Adenosyl-L-homocysteine + Precorrin 2 (R03194, EC 2.1.1.107). Catalysed by uroporphyrin-III C-methyltransferase: BKK80_17405; uroporphyrinogen III methyltransferase / synthase: BKK80_17130.
* Sirohydrochlorin <=> Cobalt-sirohydrochlorin. Sirohydrochlorin + Cobalt ion <=> Cobalt-sirohydrochlorin + 2 H+ (R05807, EC 4.99.1.3). Catalysed by sirohydrochlorin cobaltochelatase: BKK80_17400.
* Cobyrinate <=> Cob(II)yrinate a,c diamide. Cobyrinate + 2 L-Glutamine + 2 ATP + 2 H2O <=> Cob(II)yrinate a,c diamide + 2 L-Glutamate + 2 ADP + 2 Orthophosphate (R05815, EC 6.3.5.11). Catalysed by cobyrinic acid a,c-diamide synthase: BKK80_32280.
* Geranylgeranyl diphosphate <=> Prephytoene diphosphate. 2 Geranylgeranyl diphosphate <=> Diphosphate + Prephytoene diphosphate (R02065, EC 2.5.1.32). Catalysed by 15-cis-phytoene synthase: BKK80_11900.
* Prephytoene diphosphate <=> 15-cis-Phytoene. Prephytoene diphosphate <=> Diphosphate + 15-cis-Phytoene (R04218, EC 2.5.1.32). Catalysed by 15-cis-phytoene synthase: BKK80_11900.
* trans-Anhydromevalonate 5-phosphate <=> Isopentenyl phosphate. trans-Anhydromevalonate 5-phosphate <=> Isopentenyl phosphate + CO2 (R12895, EC 4.1.1.126). Catalysed by flavin prenyltransferase: BKK80_19085.
* Phosphoenolpyruvate <=> Pyruvate. ATP + Pyruvate <=> ADP + Phosphoenolpyruvate (R00200, EC 2.7.1.40). Catalysed by pyruvate kinase: BKK80_00400, BKK80_04780, BKK80_21535.
* 5-Methylphenazine-1-carboxylate <=> Pyocyanine. 5-Methylphenazine-1-carboxylate + NADH + Oxygen <=> Pyocyanine + NAD+ + CO2 + H2O (R11346, EC 1.14.13.218). Catalysed by 5-methylphenazine-1-carboxylate 1-monooxygenase: BKK80_04830, BKK80_21715.
* 5-Aminopentanoate <=> 5-Oxopentanoate. 5-Aminopentanoate + 2-Oxoglutarate <=> 5-Oxopentanoate + L-Glutamate (R02274, EC 2.6.1.48). Catalysed by 4-aminobutyrate aminotransferase / (S)-3-amino-2-methylpropionate transaminase / 5-aminovalerate transaminase: BKK80_20505.
* 5-Oxopentanoate <=> Glutarate. 5-Oxopentanoate + NAD+ + H2O <=> Glutarate + NADH + H+ (R02401, EC 1.2.1.20). Catalysed by succinate-semialdehyde dehydrogenase / glutarate-semialdehyde dehydrogenase: gabD, BKK80_22255, BKK80_32170.
* Glutarate <=> Glutaryl-CoA. Glutarate + Succinyl-CoA <=> Glutaryl-CoA + Succinate (R13035, EC 2.8.3.-). Catalysed by glutaryl-CoA transferase: BKK80_16430, BKK80_26855, BKK80_34020.
* Glutaryl-CoA <=> Crotonoyl-CoA. Glutaryl-CoA + Electron-transferring flavoprotein <=> Crotonoyl-CoA + Reduced electron-transferring flavoprotein + CO2 (R02488, EC 1.3.8.6). Catalysed by glutaryl-CoA dehydrogenase: BKK80_16645.
* 1,4-Dihydroxy-2-naphthoyl-CoA <=> 1,4-Dihydroxy-2-naphthoate. 1,4-Dihydroxy-2-naphthoyl-CoA + H2O <=> 1,4-Dihydroxy-2-naphthoate + CoA (R07262, EC 3.1.2.28). Catalysed by 1,4-dihydroxy-2-naphthoyl-CoA hydrolase: BKK80_22770.
* L-Lysine <=> D-Lysine (R00460, EC 5.1.1.10). Catalysed by amino-acid racemase: BKK80_11410.
* Delta1-Piperideine-2-carboxylate <=> L-Pipecolate. L-Pipecolate + NADP+ <=> Delta1-Piperideine-2-carboxylate + NADPH + H+ (R02203, EC 1.5.1.1). Catalysed by 1-piperideine-2-carboxylate/1-pyrroline-2-carboxylate reductase [NAD(P)H]: BKK80_00785.
* L-2-Aminoadipate 6-semialdehyde <=> L-2-Aminoadipate (R13037). Catalysed by L-aminoadipate-semialdehyde dehydrogenase: BKK80_19095.
* L-2-Aminoadipate <=> 2-Oxoadipate. L-2-Aminoadipate + 2-Oxoglutarate <=> 2-Oxoadipate + L-Glutamate (R01939, EC 2.6.1.39). Catalysed by 2-aminoadipate transaminase: BKK80_16005, BKK80_30110.
* Hydrogenobyrinate <=> Hydrogenobyrinate a,c diamide. Hydrogenobyrinate + 2 L-Glutamine + 2 ATP + 2 H2O <=> Hydrogenobyrinate a,c diamide + 2 Orthophosphate + 2 L-Glutamate + 2 ADP (R05224, EC 6.3.5.9). Catalysed by cobyrinic acid a,c-diamide synthase: BKK80_32280.
* Hydrogenobyrinate a,c diamide <=> Cob(II)yrinate a,c diamide. Hydrogenobyrinate a,c diamide + Cobalt ion + ATP + H2O <=> Cob(II)yrinate a,c diamide + Orthophosphate + ADP + H+ (R05227, EC 6.6.1.2). Catalysed by cobaltochelatase CobN: BKK80_26650, BKK80_26660; cobaltochelatase CobS: BKK80_31005, BKK80_34695; cobaltochelatase CobT: BKK80_31000.
* 2-Phosphoglycolate <=> Glycolate. 2-Phosphoglycolate + H2O <=> Glycolate + Orthophosphate (R01334, EC 3.1.3.18). Catalysed by phosphoglycolate phosphatase: BKK80_15650, BKK80_18810, BKK80_27340.
* Glycolate + Oxygen <=> Glyoxylate + Hydrogen peroxide (R00475, EC 1.1.3.15). Catalysed by glycolate dehydrogenase FAD-linked subunit: BKK80_17865; glycolate dehydrogenase FAD-binding subunit: BKK80_17875; glycolate dehydrogenase iron-sulfur subunit: BKK80_17880.
* Glyoxylate + L-Glutamate <=> 2-Oxoglutarate + Glycine. Glycine + 2-Oxoglutarate <=> Glyoxylate + L-Glutamate (R00372, EC 2.6.1.-). Catalysed by 2-aminoadipate transaminase: BKK80_16005, BKK80_30110.
* Glyoxylate <=> Glycine. L-Alanine + Glyoxylate <=> Pyruvate + Glycine (R00369, EC 2.6.1.-). Catalysed by 2-aminoadipate transaminase: BKK80_16005, BKK80_30110.
* Hydroxypyruvate <=> D-Glycerate. D-Glycerate + NADP+ <=> Hydroxypyruvate + NADPH + H+ (R01392, EC 1.1.1.79, 1.1.1.81). Catalysed by glyoxylate/hydroxypyruvate/2-ketogluconate reductase: BKK80_15690; glyoxylate/hydroxypyruvate reductase: BKK80_01955, BKK80_02630, BKK80_21515.
* Uridine <=> alpha-D-Ribose 1-phosphate. Uridine + Orthophosphate <=> Uracil + alpha-D-Ribose 1-phosphate (R01876, EC 2.4.2.2). Catalysed by purine/pyrimidine-nucleoside phosphorylase: BKK80_17735.
* D-Ribulose 1-phosphate <=> Glycerone phosphate. D-Ribulose 1-phosphate <=> Glycerone phosphate + Glycolaldehyde (R12696, EC 4.1.2.17). Catalysed by L-fuculose-phosphate aldolase: BKK80_27830.
* Demethylmenaquinol <=> Menaquinol. Demethylmenaquinol + S-Adenosyl-L-methionine <=> Menaquinol + S-Adenosyl-L-homocysteine (R09736, EC 2.1.1.163). Catalysed by demethylmenaquinone methyltransferase / 2-methoxy-6-polyprenyl-1,4-benzoquinol methylase: BKK80_03940.
* L-Galactose <=> L-Galactono-1,4-lactone. L-Galactose + NAD+ <=> L-Galactono-1,4-lactone + NADH + H+ (R07675, EC 1.1.1.122). Catalysed by D-threo-aldose 1-dehydrogenase: BKK80_10805.
* Oxaloacetate <=> L-Aspartate. L-Aspartate + 2-Oxoglutarate <=> Oxaloacetate + L-Glutamate (R00355, EC 2.6.1.1). Catalysed by aspartate aminotransferase: BKK80_05040, BKK80_11335, BKK80_27120.
* Pyruvate <=> L-Alanine. L-Alanine + 2-Oxoglutarate <=> Pyruvate + L-Glutamate (R00258, EC 2.6.1.2). Catalysed by alanine-synthesizing transaminase: BKK80_14300.
* N-Acetyl-L-citrulline <=> L-Citrulline. N-Acetyl-L-citrulline + H2O <=> Acetate + L-Citrulline (R09107, EC 3.5.1.16). Catalysed by acetylornithine deacetylase: BKK80_05050, BKK80_11970, BKK80_20480.
* Anthraniloyl-CoA <=> 2-Methylquinolin-4-ol. Anthraniloyl-CoA + 2 Malonyl-CoA <=> 2-Methylquinolin-4-ol + 3 CO2 + 3 CoA (R12049, EC 2.3.1.-). Catalysed by acyl carrier protein: BKK80_27700.
* Indoleglycerol phosphate <=> Indole. Indoleglycerol phosphate <=> Indole + D-Glyceraldehyde 3-phosphate (R02340, EC 4.2.1.20). Catalysed by tryptophan synthase alpha chain: BKK80_15790; tryptophan synthase beta chain: BKK80_15800.
* Acetate <=> Acetyl-CoA. ATP + Acetate + CoA <=> AMP + Diphosphate + Acetyl-CoA (R00235, EC 6.2.1.1). Catalysed by acetyl-CoA synthetase: BKK80_08100, BKK80_15405, BKK80_22745, BKK80_25330.
* L-Gulonate <=> L-Gulono-1,4-lactone. L-Gulono-1,4-lactone + H2O <=> L-Gulonate (R02933, EC 3.1.1.17). Catalysed by gluconolactonase: BKK80_31470.
* 5,10-Methylenetetrahydrofolate <=> 5-Methyltetrahydrofolate. 5-Methyltetrahydrofolate + NAD+ <=> 5,10-Methylenetetrahydrofolate + NADH + H+ (R07168, EC 1.5.1.54). Catalysed by methylenetetrahydrofolate reductase (NADH): BKK80_02940.
* 2-Dehydro-3-deoxy-D-gluconate <=> 2-Dehydro-3-deoxy-6-phospho-D-gluconate. ATP + 2-Dehydro-3-deoxy-D-gluconate <=> ADP + 2-Dehydro-3-deoxy-6-phospho-D-gluconate (R01541, EC 2.7.1.45). Catalysed by 2-dehydro-3-deoxygluconokinase: BKK80_25795.
* Phosphoenolpyruvate <=> 3-Phosphonopyruvate (R00661, EC 5.4.2.9). Catalysed by phosphoenolpyruvate phosphomutase: BKK80_27115.
* Thiamin monophosphate <=> Thiamine. Thiamin monophosphate + H2O <=> Thiamine + Orthophosphate (R02135, EC 3.1.3.1, 3.1.3.100). Catalysed by alkaline phosphatase: BKK80_02955, BKK80_02960; ribosome biogenesis GTPase / thiamine phosphate phosphatase: BKK80_16190.
* 2-trans,6-trans-Farnesal <=> Farnesoic acid. 2-trans,6-trans-Farnesal + NAD+ + H2O <=> Farnesoic acid + NADH + H+ (R08146, EC 1.2.1.3). Catalysed by aldehyde dehydrogenase (NAD+): BKK80_06165, BKK80_10510.
* Naphthalene <=> cis-1,2-Dihydronaphthalene-1,2-diol. Naphthalene + Oxygen + NADH + H+ <=> cis-1,2-Dihydronaphthalene-1,2-diol + NAD+ (R02968, EC 1.14.12.12). Catalysed by naphthalene 1,2-dioxygenase ferredoxin reductase component: BKK80_25160.
* L-Threonine <=> 2-Oxobutanoate. L-Threonine <=> 2-Oxobutanoate + Ammonia (R00996, EC 4.3.1.19). Catalysed by threonine dehydratase: BKK80_03855, BKK80_07485.
* S-Adenosyl-L-homocysteine <=> S-Ribosyl-L-homocysteine. S-Adenosyl-L-homocysteine + H2O <=> S-Ribosyl-L-homocysteine + Adenine (R00194, EC 3.2.2.9). Catalysed by adenosylhomocysteine nucleosidase: BKK80_19050.
* 7,8-Dihydroneopterin 3'-triphosphate <=> 6-Pyruvoyltetrahydropterin. 7,8-Dihydroneopterin 3'-triphosphate <=> 6-Pyruvoyltetrahydropterin + Triphosphate (R04286, EC 4.2.3.12). Catalysed by 6-pyruvoyltetrahydropterin/6-carboxytetrahydropterin synthase: BKK80_10485.
* L-Arginine <=> CO2 + Ammonia. L-Arginine + 2 H2O <=> L-Ornithine + CO2 + 2 Ammonia (R13308, EC 3.5.3.27). Catalysed by arginine dihydrolase: BKK80_05580.
* Very-long-chain acyl-CoA <=> Very-long-chain alpha-carboxyacyl-CoA. ATP + Very-long-chain acyl-CoA + HCO3- <=> ADP + Orthophosphate + Very-long-chain alpha-carboxyacyl-CoA (R13256, EC 6.4.1.-). Catalysed by acetyl-CoA/propionyl-CoA/long-chain acyl-CoA carboxylase, biotin carboxylase, biotin carboxyl carrier protein: BKK80_12615.
* (2R)-3-Sulfolactate <=> 3-Sulfopyruvate. (2R)-3-Sulfolactate + NAD+ <=> 3-Sulfopyruvate + NADH + H+ (R07136, EC 1.1.1.37). Catalysed by malate dehydrogenase: BKK80_15905.
* Propanoyl-CoA <=> Propenoyl-CoA. Electron-transferring flavoprotein + Propanoyl-CoA <=> Reduced electron-transferring flavoprotein + Propenoyl-CoA (R04432, EC 1.3.8.1). Catalysed by butyryl-CoA dehydrogenase: BKK80_02580.
* 3-Oxopropanoate <=> Acetyl-CoA. 3-Oxopropanoate + CoA + NAD+ <=> Acetyl-CoA + CO2 + NADH + H+ (R00705, EC 1.2.1.18, 1.2.1.27). Catalysed by malonate-semialdehyde dehydrogenase (acetylating) / methylmalonate-semialdehyde dehydrogenase: BKK80_06945, BKK80_24495, BKK80_25325.
* 3-Oxopropanoate <=> Acetyl-CoA. 3-Oxopropanoate + CoA + NADP+ <=> Acetyl-CoA + CO2 + NADPH + H+ (R00706, EC 1.2.1.18). Catalysed by malonate-semialdehyde dehydrogenase (acetylating) / methylmalonate-semialdehyde dehydrogenase: BKK80_06945, BKK80_24495, BKK80_25325.
* Acetoacetate <=> (R)-3-Hydroxybutanoate. (R)-3-Hydroxybutanoate + NAD+ <=> Acetoacetate + NADH + H+ (R01361, EC 1.1.1.30). Catalysed by 3-hydroxybutyrate dehydrogenase: BKK80_09305, BKK80_14075, BKK80_33265.
* L-Serine <=> Pyruvate. L-Serine <=> Pyruvate + Ammonia (R00220, EC 4.3.1.17, 4.3.1.19). Catalysed by L-serine dehydratase: BKK80_00565, BKK80_24765; threonine dehydratase: BKK80_03855, BKK80_07485.
* 3-Aminopropanal <=> beta-Alanine. 3-Aminopropanal + NAD+ + H2O <=> beta-Alanine + NADH + H+ (R00904, EC 1.2.1.3). Catalysed by aldehyde dehydrogenase (NAD+): BKK80_06165, BKK80_10510.
* 8-Amino-7-(carboxyamino)nonanoate <=> Dethiobiotin. 8-Amino-7-(carboxyamino)nonanoate + ATP <=> Dethiobiotin + ADP + Orthophosphate (R12934, EC 6.3.3.3). Catalysed by dethiobiotin synthetase: BKK80_02615.
* L-Histidine <=> Hercynine. L-Histidine + 3 S-Adenosyl-L-methionine + H+ <=> Hercynine + 3 S-Adenosyl-L-homocysteine (R01169, EC 2.1.1.44). Catalysed by L-histidine Nalpha-methyltransferase: BKK80_16140.
* Decaprenol phosphate + UDP-N-acetyl-D-glucosamine <=> GlcNAc-pyrophosphoryldecaprenol. UDP-N-acetyl-D-glucosamine + Decaprenol phosphate <=> UMP + GlcNAc-pyrophosphoryldecaprenol (R12075, EC 2.7.8.35). Catalysed by UDP-GlcNAc:undecaprenyl-phosphate/decaprenyl-phosphate GlcNAc-1-phosphate transferase: BKK80_17015.
* GlcNAc-pyrophosphoryldecaprenol + dTDP-L-rhamnose <=> Rhamnosyl-N-acetyl-glucosaminyl-decaprenyl diphosphate. dTDP-L-rhamnose + GlcNAc-pyrophosphoryldecaprenol <=> dTDP + Rhamnosyl-N-acetyl-glucosaminyl-decaprenyl diphosphate (R12077, EC 2.4.1.289). Catalysed by N-acetylglucosaminyl-diphospho-decaprenol L-rhamnosyltransferase: BKK80_33695.
* 1D-myo-Inositol 3-phosphate <=> myo-Inositol. 1D-myo-Inositol 3-phosphate + H2O <=> myo-Inositol + Orthophosphate (R01187, EC 3.1.3.25). Catalysed by myo-inositol-1(or 4)-monophosphatase: BKK80_09210.
* N4-Acetylaminobutanal <=> 4-Acetamidobutanoate. N4-Acetylaminobutanal + NAD+ + H2O <=> 4-Acetamidobutanoate + NADH + H+ (R05050, EC 1.2.1.3). Catalysed by aldehyde dehydrogenase (NAD+): BKK80_06165, BKK80_10510.
* gamma-Glutamyl-gamma-aminobutyraldehyde <=> 4-(L-gamma-Glutamylamino)butanoate. gamma-Glutamyl-gamma-aminobutyraldehyde + NAD+ + H2O <=> 4-(L-gamma-Glutamylamino)butanoate + NADH + H+ (R07417, EC 1.2.1.99). Catalysed by 4-(gamma-glutamylamino)butanal dehydrogenase: BKK80_21330.
* gamma-Glutamyl-gamma-aminobutyraldehyde <=> 4-(L-gamma-Glutamylamino)butanoate. gamma-Glutamyl-gamma-aminobutyraldehyde + NADP+ + H2O <=> 4-(L-gamma-Glutamylamino)butanoate + NADPH + H+ (R07418, EC 1.2.1.99). Catalysed by 4-(gamma-glutamylamino)butanal dehydrogenase: BKK80_21330.
* (S)-Malate <=> Pyruvate + CO2. (S)-Malate + NADP+ <=> Pyruvate + CO2 + NADPH + H+ (R00216, EC 1.1.1.40). Catalysed by malate dehydrogenase (oxaloacetate-decarboxylating)(NADP+): BKK80_01225, BKK80_06985, BKK80_18170.
* UDP-alpha-D-galactose <=> UDP-glucose. UDP-glucose <=> UDP-alpha-D-galactose (R00291, EC 5.1.3.2). Catalysed by UDP-glucose 4-epimerase: BKK80_21120.
* 1-Acyl-sn-glycerol 3-phosphate <=> Phosphatidate. Phosphatidate + CoA <=> 1-Acyl-sn-glycerol 3-phosphate + Acyl-CoA (R02241, EC 2.3.1.51). Catalysed by 1-acyl-sn-glycerol-3-phosphate acyltransferase: BKK80_04305, BKK80_17085.
* 2,5-Dioxopentanoate <=> 2-Oxoglutarate. 2,5-Dioxopentanoate + NADP+ + H2O <=> 2-Oxoglutarate + NADPH + H+ (R00264, EC 1.2.1.26, 1.2.1.3). Catalysed by aldehyde dehydrogenase (NAD+): BKK80_06165, BKK80_10510; 2,5-dioxopentanoate dehydrogenase: BKK80_06765.
* (S)-1-Pyrroline-5-carboxylate <=> L-Proline. L-Proline + NAD+ <=> (S)-1-Pyrroline-5-carboxylate + NADH + H+ (R01248, EC 1.5.1.2). Catalysed by pyrroline-5-carboxylate reductase: BKK80_17925.
* Prephenate <=> 3-(4-Hydroxyphenyl)pyruvate. Prephenate + NAD+ <=> 3-(4-Hydroxyphenyl)pyruvate + CO2 + NADH + H+ (R01728, EC 1.3.1.12). Catalysed by prephenate dehydrogenase: BKK80_06360.
* Prephenate <=> L-Arogenate. Oxaloacetate + L-Arogenate <=> L-Aspartate + Prephenate (R01731, EC 2.6.1.57). Catalysed by aromatic-amino-acid transaminase: BKK80_07905, BKK80_24260.
* Phthalate <=> cis-4,5-Dihydroxycyclohexa-1(6),2-diene-1,2-dicarboxylate. Phthalate + Oxygen + NADH + H+ <=> cis-4,5-Dihydroxycyclohexa-1(6),2-diene-1,2-dicarboxylate + NAD+ (R03630, EC 1.14.12.7). Catalysed by phthalate 4,5-dioxygenase: BKK80_26540.
* 4,5-Dihydroxyphthalate <=> 3,4-Dihydroxybenzoate. 4,5-Dihydroxyphthalate <=> 3,4-Dihydroxybenzoate + CO2 (R01635, EC 4.1.1.55). Catalysed by 4,5-dihydroxyphthalate decarboxylase: BKK80_21735.
* L-Ornithine <=> D-Ornithine (R00672, EC 5.1.1.10). Catalysed by amino-acid racemase: BKK80_11410.
* L-Arogenate <=> L-Phenylalanine. L-Arogenate <=> L-Phenylalanine + H2O + CO2 (R00691, EC 4.2.1.51). Catalysed by chorismate mutase / prephenate dehydratase: BKK80_06350.
